filtered-Reactions.tbl (DriesClose/Validation-PaRMMoSaHN): peptidoglycan recycling I
Organism: an organism or community that the file does not name
10 reactions and 7 genes.

reaction | equation | compartment | EC | gene rule | PMID
D-Glucosamine 1-phosphate 1,6-phosphomutase | D-Glucosamine1-phosphate <-> D-Glucosamine phosphate | cytosol | 5.4.2.10 | KDHFCO_02345 | -
N-Acetyl-D-galactosamine 6-phosphate amidohydrolase | H2O + N-Acetyl-D-galactosamine 6-phosphate <-> Acetate + D-Galactosamine 6-phosphate | cytosol | 3.5.1.25, 3.5.1.80 | KDHFCO_05855 | -
Acetyl-CoA:D-glucosamine-1-phosphate N-acetyltransferase | Acetyl-CoA + D-Glucosamine1-phosphate -> H+ + CoA + N-Acetyl-D-glucosamine1-phosphate | cytosol | 2.3.1.157 | KDHFCO_10725 | -
UTP:N-acetyl-alpha-D-glucosamine-1-phosphate uridylyltransferase | UTP + N-Acetyl-D-glucosamine1-phosphate <-> PPi + UDP-N-acetylglucosamine | cytosol | 2.7.7.23 | KDHFCO_10725 | -
Phosphoenolpyruvate:UDP-N-acetyl-D-glucosamine 1-carboxyvinyl-transferase | Phosphoenolpyruvate + UDP-N-acetylglucosamine -> Phosphate + UDP-N-acetylglucosamine enolpyruvate | cytosol | 2.5.1.7 | KDHFCO_01735 or KDHFCO_02685 | -
UDP-N-acetylmuramate:NADP+ oxidoreductase | H+ + NADH + UDP-N-acetylglucosamine enolpyruvate -> NAD + UDP-MurNAc | cytosol | 1.3.1.98, 1.1.1.158 | KDHFCO_06970 | -
UDP-N-acetylmuramate:NADP+ oxidoreductase | H+ + NADPH + UDP-N-acetylglucosamine enolpyruvate -> NADP + UDP-MurNAc | cytosol | 1.3.1.98, 1.1.1.158 | KDHFCO_06970 | -
N-acetylmuramate 6-phosphate hydro-lyase (N-acetyl-D-glucosamine 6-phosphate forming) | H2O + MurNAc 6-phosphate -> H+ + D-Lactate + N-Acetyl-D-glucosamine 6-phosphate | cytosol | 4.2.1.126 | KDHFCO_07450 | -
N-Acetyl-D-glucosamine-6-phosphate amidohydrolase | H2O + N-Acetyl-D-glucosamine 6-phosphate -> Acetate + D-Glucosamine phosphate | cytosol | 3.5.1.25, 3.5.1.80 | KDHFCO_05855 | -
N-acetylmuramate 6-phosphate hydro-lyase (N-acetyl-D-glucosamine 6-phosphate forming) | H2O + 2-acetamido-3-O-[(1R)-1-carboxylatoethyl]-2-deoxy-6-O-phosphonato-beta-D-glucopyranose -> D-Lactate + N-Acetyl-D-glucosamine 6-phosphate | cytosol | 4.2.1.126 | KDHFCO_07450 | -

Genes: KDHFCO_10725, KDHFCO_01735, KDHFCO_02685, KDHFCO_05855, KDHFCO_02345, KDHFCO_06970, KDHFCO_07450